Pathway: Arginine biosynthesis - Aggregatibacter actinomycetemcomitans 624
KEGG pathway aact00220
Organism: Aggregatibacter actinomycetemcomitans 624 (Prokaryotes > Bacteria > other Gammaproteobacteria > Aggregatibacter)
The steps and any description are KEGG's general ones. This genome's genes are matched to them by orthology.
Class: Metabolism > Amino acid metabolism

[Arginine biosynthesis, ornithine => arginine (module M00844, complete in this genome)]
Step 1: Carbamoyl phosphate + L-Ornithine => L-Citrulline. Carbamoyl phosphate + L-Ornithine <=> Orthophosphate + L-Citrulline (R01398, EC 2.1.3.3). Catalysed by ornithine carbamoyltransferase: ACT75_03810.
Step 2: L-Citrulline + L-Aspartate => N-(L-Arginino)succinate. ATP + L-Citrulline + L-Aspartate <=> AMP + Diphosphate + N-(L-Arginino)succinate (R01954, EC 6.3.4.5). Catalysed by argininosuccinate synthase: ACT75_00785.
Step 3: N-(L-Arginino)succinate => L-Arginine + Fumarate. N-(L-Arginino)succinate <=> Fumarate + L-Arginine (R01086, EC 4.3.2.1). Catalysed by argininosuccinate lyase: ACT75_08680.

[Further reactions]
* Ammonia => L-Glutamine. ATP + L-Glutamate + Ammonia <=> ADP + Orthophosphate + L-Glutamine (R00253, EC 6.3.1.2). Catalysed by glutamine synthetase: glnA (ACT75_02835).
* Ammonia <=> Carbamoyl phosphate. ATP + Ammonia + HCO3- <=> ADP + Carbamoyl phosphate + H2O (R00150, EC 2.7.2.2). Catalysed by carbamate kinase: ACT75_03805.
* L-Glutamate <=> Ammonia. L-Glutamate + NADP+ + H2O <=> 2-Oxoglutarate + Ammonia + NADPH + H+ (R00248, EC 1.4.1.4). Catalysed by glutamate dehydrogenase (NADP+): ACT75_08675.
* 2-Oxoglutarate => L-Glutamate. L-Alanine + 2-Oxoglutarate <=> Pyruvate + L-Glutamate (R00258, EC 2.6.1.2). Catalysed by alanine-synthesizing transaminase: ACT75_03290.

[Modules complete in this genome]
* Arginine biosynthesis, ornithine => arginine (M00844)
